PheH2_transposed_filled_constrained (YahyaFarooqi/AntiGEM): Glycolysis / Gluconeogenesis
Organism: Bacillus subtilis subsp. subtilis str. 168
8 reactions and 12 genes.
The model file names no subsystems; reactions are grouped by the subsystem or pathway that their identifiers have in BiGG, VMH, KEGG or MetaCyc, so a group may be only a fragment of its pathway.

1. Hexokinase (D-glucose:ATP), EC 2.7.1.1, 2.7.1.2
   ATP + D-Glucose => ADP + D-Glucose 6-phosphate + H+  (cytosol)
   Genes: glcK [BSU24850]

2. Glucose-6-phosphate isomerase, EC 5.3.1.9
   D-Fructose 6-phosphate => D-Glucose 6-phosphate  (cytosol)
   Genes: pgi [BSU31350]

3. Pyruvate kinase, EC 2.7.1.40
   ADP + H+ + Phosphoenolpyruvate => ATP + Pyruvate  (cytosol)
   Genes: pyk [BSU29180]

4. Pyruvate dehydrogenase, EC 1.8.1.4, 1.2.1.51, 1.2.4.1, 2.3.1.12
   CoA + NAD+ + Pyruvate => Acetyl-CoA + CO2 + NADH  (cytosol)
   Genes: pdhA [BSU14580] and pdhB [BSU14590] and pdhC [BSU14600] and pdhD [BSU14610]

5. Phosphofructokinase, EC 2.7.1.11
   ATP + D-Fructose 6-phosphate => ADP + D-Fructose 1,6-bisphosphate + H+  (cytosol)
   Genes: pfkA [BSU29190]

6. Fructose-bisphosphate aldolase, EC 4.1.2.13
   D-Fructose 1,6-bisphosphate => Dihydroxyacetone phosphate + Glyceraldehyde 3-phosphate  (cytosol)
   Genes: iolJ [BSU39670] or fbaA [BSU37120]

7. Glyceraldehyde-3-phosphate dehydrogenase, EC 1.2.1.12, 1.2.1.59
   Glyceraldehyde 3-phosphate + NAD+ + Phosphate => 3-Phospho-D-glyceroyl phosphate + H+ + NADH  (cytosol)
   Genes: gapA [BSU33940]

8. Phosphoglycerate kinase, EC 2.7.2.3
   3-Phospho-D-glyceroyl phosphate + ADP => 3-Phospho-D-glycerate + ATP  (cytosol)
   Genes: pgk [BSU33930]